draft (petemeng/metagenomics-best-practices): Murein Biosynthesis
Organism: an organism or community that the file does not name
15 reactions and 5 genes.
The model file names no subsystems; reactions are grouped by the subsystem or pathway that their identifiers have in BiGG, VMH, KEGG or MetaCyc, so a group may be only a fragment of its pathway.

reaction | equation | compartment | EC | gene rule | PMID
Murein polymerizing transglycosylase | 2 Undecaprenyl-diphospho-N-acetylmuramoyl-(N-acetylglucosamine)-L-ala-D-glu-meso-2,6-diaminopimeloyl-D-ala-D-ala [cytosol] => 2 H+ [cytosol] + Two linked disacharide pentapeptide murein units (uncrosslinked, middle of chain) [periplasm] + 2 Undecaprenyl diphosphate [cytosol] | several | - | TRUNC_070__k141_22112_44 | -
Murein crosslinking transpeptidase 1A:(A2pm->D-ala) (periplasm) | Two linked disacharide pentapeptide murein units (uncrosslinked, middle of chain) => D-Alanine + Two disacharide linked murein units, pentapeptide crosslinked tetrapeptide (A2pm->D-ala) (middle of chain) | periplasm | - | TRUNC_070__k141_22112_44 | -
Murein D,D-carboxypeptidase (murein5px4p) (periplasm) | H2O + Two disacharide linked murein units, pentapeptide crosslinked tetrapeptide (A2pm->D-ala) (middle of chain) => D-Alanine + Two disacharide linked murein units, tetrapeptide corsslinked tetrapeptide (A2pm->D-ala) (middle of chain) | periplasm | 3.4.16.4 | TRUNC_070__k141_20443_91 or TRUNC_070__k141_50134_37 | -
Murein L,D-carboxypeptidase (murein5px4p) (periplasm) | H2O + Two disacharide linked murein units, pentapeptide crosslinked tetrapeptide (A2pm->D-ala) (middle of chain) => D-Alanyl-D-alanine + Two disacharide linked murein units, tripeptide crosslinked tetrapeptide (A2pm->D-ala) (middle of chain) | periplasm | 3.4.17.13 | TRUNC_070__k141_20443_38 or TRUNC_070__k141_45374_29 | -
Murein crosslinking transpeptidase 1B:(A2pm->A2pm) (periplasm) | Two linked disacharide pentapeptide murein units (uncrosslinked, middle of chain) => D-Alanyl-D-alanine + Two disacharide linked murein units, pentapeptide corsslinked tripeptide (A2pm->A2pm) (middle of chain) | periplasm | - | TRUNC_070__k141_20443_38 or TRUNC_070__k141_22112_44 | -
Murein L,D-carboxypeptidase (murein5px3p) (periplasm) | H2O + Two disacharide linked murein units, pentapeptide corsslinked tripeptide (A2pm->A2pm) (middle of chain) => D-Alanyl-D-alanine + Two disacharide linked murein units, tripeptide crosslinked tripeptide (A2pm->A2pm) (middle of chain) | periplasm | 3.4.17.13 | TRUNC_070__k141_20443_38 or TRUNC_070__k141_45374_29 | -
Murein D,D-carboxypeptidase (murein5p5p) (periplasm) | H2O + Two linked disacharide pentapeptide murein units (uncrosslinked, middle of chain) => D-Alanine + Two linked disacharide pentapeptide and tetrapeptide murein units (uncrosslinked, middle of chain) | periplasm | 3.4.16.4 | TRUNC_070__k141_20443_91 or TRUNC_070__k141_50134_37 | -
Murein D,D-carboxypeptidase (murein5p4p) (periplasm) | H2O + Two linked disacharide pentapeptide and tetrapeptide murein units (uncrosslinked, middle of chain) => D-Alanine + Two linked disacharide tetrapeptide murein units (uncrosslinked, middle of chain) | periplasm | 3.4.16.4 | TRUNC_070__k141_20443_91 or TRUNC_070__k141_50134_37 | -
Murein L,D-carboxypeptidase (murein4p4p) (periplasm) | H2O + Two linked disacharide tetrapeptide murein units (uncrosslinked, middle of chain) => D-Alanine + Two linked disacharide tetrapeptide and tripeptide murein units (uncrosslinked, middle of chain) | periplasm | 3.4.17.13 | TRUNC_070__k141_20443_38 or TRUNC_070__k141_45374_29 | -
Murein L,D-carboxypeptidase (murein4p3p) (periplasm) | H2O + Two linked disacharide tetrapeptide and tripeptide murein units (uncrosslinked, middle of chain) => D-Alanine + Two linked disacharide tripeptide murein units (uncrosslinked, middle of chain) | periplasm | 3.4.17.13 | TRUNC_070__k141_20443_38 or TRUNC_070__k141_45374_29 | -
Murein L,D-carboxypeptidase (murein5p5p) (periplasm) | H2O + Two linked disacharide pentapeptide murein units (uncrosslinked, middle of chain) => D-Alanyl-D-alanine + Two linked disacharide pentapeptide and tripeptide murein units (uncrosslinked, middle of chain) | periplasm | 3.4.17.13 | TRUNC_070__k141_20443_38 or TRUNC_070__k141_45374_29 | -
Murein D,D-carboxypeptidase (murein5p3p) (periplasm) | H2O + Two linked disacharide pentapeptide and tripeptide murein units (uncrosslinked, middle of chain) => D-Alanine + Two linked disacharide tetrapeptide and tripeptide murein units (uncrosslinked, middle of chain) | periplasm | 3.4.16.4 | TRUNC_070__k141_20443_91 or TRUNC_070__k141_50134_37 | -
Murein polymerizing transglycosylase 2 (three linked units) | Two linked disacharide pentapeptide murein units (uncrosslinked, middle of chain) [periplasm] + Undecaprenyl-diphospho-N-acetylmuramoyl-(N-acetylglucosamine)-L-ala-D-glu-meso-2,6-diaminopimeloyl-D-ala-D-ala [cytosol] => H+ [cytosol] + Three linked disacharide pentapeptide murein units (uncrosslinked, middle of chain) [periplasm] + Undecaprenyl diphosphate [cytosol] | several | - | TRUNC_070__k141_22112_44 | -
Murein crosslinking transpeptidase 1A:(A2pm->D-ala) (periplasm) | Three linked disacharide pentapeptide murein units (uncrosslinked, middle of chain) => 2 D-Alanine + Three disacharide linked murein units (pentapeptide crosslinked tetrapeptide (A2pm->D-ala) tetrapeptide corsslinked tetrapeptide (A2pm->D-ala)) (middle of chain) | periplasm | - | TRUNC_070__k141_22112_44 | -
Murein D,D-carboxypeptidase (murein5px4px4p) (periplasm) | H2O + Three disacharide linked murein units (pentapeptide crosslinked tetrapeptide (A2pm->D-ala) tetrapeptide corsslinked tetrapeptide (A2pm->D-ala)) (middle of chain) => D-Alanine + Three disacharide linked murein units (tetrapeptide crosslinked tetrapeptide (A2pm->D-ala) & tetrapeptide corsslinked tetrapeptide (A2pm->D-ala)) (middle of chain) | periplasm | 3.4.16.4 | TRUNC_070__k141_20443_91 or TRUNC_070__k141_50134_37 | -